SRR9222096.asm1 (Gibbons-Lab/2021_microbiome_course_data): Histidine metabolism
Organism: an organism or community that the file does not name
21 reactions and 16 genes.
The model file names no subsystems; reactions are grouped by the subsystem or pathway that their identifiers have in BiGG, VMH, KEGG or MetaCyc, so a group may be only a fragment of its pathway.

- Allantoate + H2O ⇌ (-)-Ureidoglycolate + Urea in the cytosol. Allantoate amidinohydrolase  reversible (EC 3.5.3.4), no gene assigned.
- N-Formyl-L-glutamate + H2O → Formate + L-Glutamate + H+ in the cytosol. N-Formyl-L-glutamate amidohydrolase (EC 3.5.1.68), no gene assigned.
- L-Glutamate + 3-(Imidazol-4-yl)-2-oxopropyl phosphate → 2-Oxoglutarate + L-Histidinol phosphate in the cytosol. Histidinol-phosphate transaminase (EC 2.6.1.9), encoded by k141_65_145.
- H2O + L-Histidinol phosphate → L-Histidinol + Phosphate in the cytosol. Histidinol-phosphatase (EC 3.1.3.15), encoded by k141_421_31 or k141_65_144 or k141_75_15.
- H2O + L-Histidinol + 2 NAD+ → 3 H+ + L-Histidine + 2 NADH in the cytosol. Histidinol dehydrogenase, cytosol (EC 1.1.1.23), encoded by k141_65_146.
- L-Histidine → Ammonium + Urocanate in the cytosol. Histidase r (EC 4.3.1.3), encoded by k141_73_11.
- H2O + Urocanate → 4-Imidazolone-5-propanoate in the cytosol. Urocanase (EC 4.2.1.49), encoded by k141_73_7.
- 4-Imidazolone-5-propanoate + H2O → N-Formimino-L-glutamate in the cytosol. 4 Imidazolone 5 propanoate propionase, encoded by k141_73_9.
- H2O + N-Formimino-L-glutamate → Formamide + L-Glutamate in the cytosol. N Formimino L glutamate formiminohydrolase, no gene assigned.
- 4-Imidazolone-5-propanoate + H2O → N-Formimidoyl-L-glutamate in the cytosol. Imidazolonepropionase (EC 3.5.2.7), encoded by k141_73_9.
- N-Formimidoyl-L-glutamate + 5,6,7,8-Tetrahydrofolate → 5-Formiminotetrahydrofolate + L-Glutamate in the cytosol. Formimidoyltransferase cyclodeaminase (EC 2.1.2.5, 4.3.1.4), encoded by k141_73_8.
- H2O + L-Histidinol + 2 NAD+ → 3 H+ + L-Histidine + 2 NADH in the cytosol. Histidinol dehydrogenase (EC 1.1.1.23), encoded by k141_65_146.
- L-Histidinol + NAD+ ⇌ H+ + L-histidinal + NADH in the cytosol. Histidinol dehydrogenase step (Histidinal forming), encoded by k141_65_146.
- H2O + L-histidinal + NAD+ → 2 H+ + L-Histidine + NADH in the cytosol. Histidinol dehydrogenase (histidine forming), encoded by k141_65_146.
- ATP + Alpha-D-Ribose 5-phosphate ⇌ AMP + H+ + 5-Phospho-alpha-D-ribose 1-diphosphate in the cytosol. Phosphoribosylpyrophosphate synthetase (EC 2.7.6.1), encoded by k141_73_146.
- ATP + 5-Phospho-alpha-D-ribose 1-diphosphate → Diphosphate + 1-(5-Phosphoribosyl)-ATP in the cytosol. ATP phosphoribosyltransferase (EC 2.4.2.17), encoded by k141_65_147.
- H2O + 1-(5-Phosphoribosyl)-ATP → H+ + Diphosphate + 1-(5-Phosphoribosyl)-AMP in the cytosol. Phosphoribosyl-ATP pyrophosphatase (EC 3.6.1.31), encoded by k141_363_34 or k141_65_146 or k141_73_160.
- H2O + 1-(5-Phosphoribosyl)-AMP → 1-(5-Phosphoribosyl)-5-[(5-phosphoribosylamino)methylideneamino]imidazole-4-carboxamide in the cytosol. Phosphoribosyl-AMP cyclohydrolase (EC 3.5.4.19), encoded by k141_363_34 or k141_65_146.
- 1-(5-Phosphoribosyl)-5-[(5-phosphoribosylamino)methylideneamino]imidazole-4-carboxamide ⇌ 5-[(5-phospho-1-deoxyribulos-1-ylamino)methylideneamino]-1-(5-phosphoribosyl)imidazole-4-carboxamide in the cytosol. 1-(5-phosphoribosyl)-5-[(5-phosphoribosylamino)methylideneamino)imidazole-4-carboxamide isomerase (EC 5.3.1.16), encoded by k141_363_32.
- L-Glutamine + 5-[(5-phospho-1-deoxyribulos-1-ylamino)methylideneamino]-1-(5-phosphoribosyl)imidazole-4-carboxamide → 5-Amino-1-(5-Phospho-D-ribosyl)imidazole-4-carboxamide + D-erythro-1-(Imidazol-4-yl)glycerol 3-phosphate + L-Glutamate + H+ in the cytosol. Imidazole-glycerol-3-phosphate synthase (EC 2.4.2.-, 4.1.3.-), encoded by k141_363_31 or k141_363_33 or (k141_363_31 and k141_363_33).
- D-erythro-1-(Imidazol-4-yl)glycerol 3-phosphate → H2O + 3-(Imidazol-4-yl)-2-oxopropyl phosphate in the cytosol. Imidazoleglycerol-phosphate dehydratase (EC 4.2.1.19), encoded by k141_65_144.